Lreu_MM2_3 (Lactobacillus_reuteri_MM41A_GEM): Carbohydrates and related molecules
Organism: Limosilactobacillus reuteri
4 reactions and 3 genes.
The model file names no subsystems; reactions are grouped by the subsystem or pathway that their identifiers have in BiGG, VMH, KEGG or MetaCyc, so a group may be only a fragment of its pathway.

1. alcohol dehydrogenase (L-glyceraldehyde to glycerol, NADP) (ALCD19_L), EC 1.1.1.372
   L-Glyceraldehyde + H+ + NADPH <-> Glycerol + NADP+  (cytosol)
   Genes: HMPREF0535_RS02970

2. arabinose reductase (ARABRr), EC 1.1.1.2, 1.1.1.21
   L-Arabinose + H+ + NADPH <-> L-Arabinitol + NADP+  (cytosol)
   Genes: HMPREF0535_RS02970

3. glucose-1-phosphate phosphodismutase (G1PPDM)
   2 D-Glucose 1-phosphate -> D-Glucose 1,6-bisphosphate + D-Glucose  (cytosol)
   Genes: HMPREF0535_RS03310

4. B phosphoglucomutase (PGMT_B), EC 5.4.2.6
   Beta D glucose 6 phosphate <-> Beta D Glucose 1 phosphate  (cytosol)
   Genes: HMPREF0535_RS03310 or lp_0066_missing